AGORA 1.03 Lactococcus garvieae ATCC 49156: NAD metabolism
Organism: Lactococcus garvieae ATCC 49156
14 reactions and 12 genes.

- ATP + NAD+ => ADP + H+ + NADP+ in the cytosol. NAD Kinase (EC 2.7.1.23), encoded by g.26658.CDS.800.
- dTTP + NAD+ => dTDP + H+ + NADP+ in the cytosol. NAD kinase (dTTP) (EC 2.7.1.23), encoded by g.26658.CDS.800.
- H2O + NAD+ => ADPribose + H+ + Nicotinamide in the cytosol. NAD Nucleosidase (EC 3.2.2.5, 3.2.2.6, 3.5.1.-), no gene assigned.
- H2O + Nicotinamide => Nicotinate + Ammonium in the cytosol. nicotinamidase (EC 3.5.1.19), encoded by g.26658.CDS.1673.
- H+ + Nicotinate + 5-Phospho-alpha-D-ribose 1-diphosphate => Nicotinate D-ribonucleotide + Diphosphate in the cytosol. NAPRTase (EC 2.4.2.11), encoded by g.26658.CDS.980.
- ATP + H+ + Nicotinate D-ribonucleotide => Deamino-NAD+ + Diphosphate in the cytosol. Nicotinate-Nucleotide Adenylyltransferase (EC 2.7.7.1, 2.7.7.18), encoded by 420889.6.peg.1822.
- ATP + Deamino-NAD+ + Ammonium => AMP + H+ + NAD+ + Diphosphate in the cytosol. NAD synthase (nh3) (EC 6.3.1.5, 6.3.5.1), encoded by 420889.6.peg.808.
- ATP + Deamino-NAD+ + L-glutamine + H2O => AMP + L-glutamate(1-) + H+ + NAD+ + Diphosphate in the cytosol. NAD Synthase (Glutamine-Hydrolysing) (EC 6.3.5.1), no gene assigned.
- 5,6-Dimethylbenzimidazole + Nicotinate D-ribonucleotide => N1-(5-Phospho-alpha-D-ribosyl)-5,6-dimethylbenzimidazole + H+ + Nicotinate in the cytosol. Nicotinate-nucleotide dimethylbenzimidazole phosphoribosyltransferase (EC 2.4.2.21), encoded by unknown gene.
- H+ + Nicotinate + alpha-D-Ribose 1-phosphate <=> Nicotinate D-ribonucleoside + phosphate in the cytosol. nucleotide phosphatase (EC 2.4.2.1), encoded by g.26658.CDS.197 or g.26658.CDS.379.
- phosphate + N-Ribosylnicotinamide <=> H+ + Nicotinamide + alpha-D-Ribose 1-phosphate in the cytosol. Purine-Nucleoside Phosphorylase (EC 2.4.2, 2.4.2.1), encoded by g.26658.CDS.197 or g.26658.CDS.379.
- ATP + H+ + NMN => NAD+ + Diphosphate in the cytosol. nicotinamide-nucleotide adenylyltransferase (EC 2.7.7.1, 2.7.7.18), encoded by g.26658.CDS.1341 or (g.26658.CDS.406 or g.26658.CDS.1639).
- ADP + H+ + NMN => ATP + N-Ribosylnicotinamide in the cytosol. NMN phosphatase, encoded by g.26658.CDS.1341 or g.26658.CDS.1906.
- 2 H+ + 5-Phospho-alpha-D-ribose 1-diphosphate + quinolinate(2-) => CO2 + Nicotinate D-ribonucleotide + Diphosphate in the cytosol. Nicotinate-Nucleotide Diphosphorylase (Carboxylating) (EC 2.4.2.19), encoded by g.26658.CDS.1586.

Genes: g.26658.CDS.800, 420889.6.peg.808, g.26658.CDS.980, g.26658.CDS.1341, g.26658.CDS.406, g.26658.CDS.1639, g.26658.CDS.1906, g.26658.CDS.1673, 420889.6.peg.1822, g.26658.CDS.1586, g.26658.CDS.197, g.26658.CDS.379